A KEGG organism pathway
Organism: Streptococcus suis BM407 (serotype 2) (Prokaryotes > Bacteria > Bacilli > Streptococcus)
Derived from the reference map by orthology, which does not show that the pathway is active here.
Only part of this genome's gene assignments is listed here.

[Reactions]
  Acrylamide => Acrylic acid. Acrylic acid + Ammonia <=> Acrylamide + H2O (R05551, EC 3.5.1.4). Catalysed by amidase: SSUBM407_0274.
  2-Phenylacetamide => Phenylacetic acid. 2-Phenylacetamide + H2O <=> Phenylacetic acid + Ammonia (R02540, EC 3.5.1.4). Catalysed by amidase: SSUBM407_0274.

Name of this pathway: Styrene degradation - Streptococcus suis BM407 (serotype 2)
KEGG pathway ssb00643
Class: Metabolism > Xenobiotics biodegradation and metabolism
